A KEGG organism pathway
Organism: Chlamydia trachomatis L2b/795 (Prokaryotes > Bacteria > Chlamydiota > Chlamydia) (part 3 of 3)
Derived from the reference map by orthology, which does not show that the pathway is active here.

Further reactions
* Indoleglycerol phosphate <=> L-Tryptophan. L-Serine + Indoleglycerol phosphate <=> L-Tryptophan + D-Glyceraldehyde 3-phosphate + H2O (R02722, EC 4.2.1.20). Catalysed by tryptophan synthase alpha chain: L2B795_00172; tryptophan synthase beta chain: L2B795_00171.
* (2R)-3-Sulfolactate <=> 3-Sulfopyruvate. (2R)-3-Sulfolactate + NAD+ <=> 3-Sulfopyruvate + NADH + H+ (R07136, EC 1.1.1.37). Catalysed by malate dehydrogenase: L2B795_00390.
* L-Tyrosine <=> 3-(4-Hydroxyphenyl)pyruvate. L-Tyrosine + 2-Oxoglutarate <=> 3-(4-Hydroxyphenyl)pyruvate + L-Glutamate (R00734, EC 2.6.1.1). Catalysed by aspartate aminotransferase: L2B795_00670.
* Dephospho-CoA <=> CoA. ATP + Dephospho-CoA <=> ADP + CoA (R00130, EC 2.7.1.24). Catalysed by dephospho-CoA kinase: L2B795_00517.
* N-Acetyl-alpha-D-galactosamine 1-phosphate <=> UDP-N-acetyl-D-galactosamine. UTP + N-Acetyl-alpha-D-galactosamine 1-phosphate <=> Diphosphate + UDP-N-acetyl-D-galactosamine (R10183, EC 2.7.7.83). Catalysed by UDP-N-acetylglucosamine/UDP-N-acetylgalactosamine diphosphorylase: L2B795_00755.
* L-Arginine <=> Agmatine. L-Arginine <=> Agmatine + CO2 (R00566, EC 4.1.1.19). Catalysed by arginine decarboxylase: L2B795_00387.
* Sulfite <=> Hydrogen sulfide. Hydrogen sulfide + 3 NADP+ + 3 H2O <=> Sulfite + 3 NADPH + 3 H+ (R00858, EC 1.8.1.2). Catalysed by sulfite reductase (NADPH) flavoprotein alpha-component: L2B795_00454.
* Dihydrolipoylprotein <=> Lipoylprotein. Dihydrolipoylprotein + NAD+ <=> Lipoylprotein + NADH + H+ (R03815, EC 1.8.1.4). Catalysed by dihydrolipoyl dehydrogenase: L2B795_00585.
* Phenylpyruvate <=> L-Phenylalanine. L-Phenylalanine + 2-Oxoglutarate <=> Phenylpyruvate + L-Glutamate (R00694, EC 2.6.1.1). Catalysed by aspartate aminotransferase: L2B795_00670.
* Starch <=> D-Glucose 1-phosphate. Starch + Orthophosphate <=> Amylose + D-Glucose 1-phosphate (R02111, EC 2.4.1.1). Catalysed by glycogen phosphorylase: L2B795_00254; 4-alpha-glucanotransferase: L2B795_00088.
* 2-Oxoadipate <=> Glutaryl-CoA. 2-Oxoadipate + CoA + NAD+ <=> Glutaryl-CoA + CO2 + NADH + H+ (R01933, EC 1.2.1.-). Catalysed by dihydrolipoyl dehydrogenase: L2B795_00585; 2-oxoglutarate dehydrogenase E2 component (dihydrolipoamide succinyltransferase): L2B795_00057, L2B795_00415.
* Malonyl-[acyl-carrier protein] + Hexadecanoyl-[acp] <=> 3-Oxostearoyl-[acp]. Hexadecanoyl-[acp] + Malonyl-[acyl-carrier protein] <=> 3-Oxostearoyl-[acp] + Acyl-carrier protein + CO2 (R07762, EC 2.3.1.179). Catalysed by 3-oxoacyl-[acyl-carrier-protein] synthase II: L2B795_00818.
* 3-Oxostearoyl-[acp] <=> (3R)-3-Hydroxyoctadecanoyl-[acyl-carrier protein]. 3-Oxostearoyl-[acp] + NADPH + H+ <=> (3R)-3-Hydroxyoctadecanoyl-[acyl-carrier protein] + NADP+ (R07763, EC 1.1.1.100). Catalysed by 3-oxoacyl-[acyl-carrier protein] reductase: L2B795_00243.
* (3R)-3-Hydroxyoctadecanoyl-[acyl-carrier protein] <=> (2E)-Octadecenoyl-[acp]. (3R)-3-Hydroxyoctadecanoyl-[acyl-carrier protein] <=> (2E)-Octadecenoyl-[acp] + H2O (R07764, EC 2.3.1.-, 4.2.1.-). Catalysed by 3-hydroxyacyl-[acyl-carrier-protein] dehydratase: L2B795_00559.
* (2E)-Octadecenoyl-[acp] <=> Octadecanoyl-[acyl-carrier protein]. (2E)-Octadecenoyl-[acp] + NADH + H+ <=> Octadecanoyl-[acyl-carrier protein] + NAD+ (R07765, EC 1.3.1.9). Catalysed by enoyl-[acyl-carrier protein] reductase I: L2B795_00105.
* Octanoic acid <=> [Lipoyl-carrier protein E2]-N6-octanoyl-L-lysine. ATP + Octanoic acid + Lipoyl-carrier protein E2 <=> [Lipoyl-carrier protein E2]-N6-octanoyl-L-lysine + AMP + Diphosphate (R12429, EC 6.3.1.20). Catalysed by lipoate---protein ligase: L2B795_00291, L2B795_00525.
* CoA <=> Acyl-carrier protein. CoA + Apo-[acyl-carrier protein] <=> Adenosine 3',5'-bisphosphate + Acyl-carrier protein (R01625, EC 2.7.8.7). Catalysed by holo-[acyl-carrier protein] synthase: L2B795_00101.
* (4R)-4-Hydroxy-2-oxoglutarate <=> L-erythro-4-Hydroxyglutamate. L-erythro-4-Hydroxyglutamate + 2-Oxoglutarate <=> (4R)-4-Hydroxy-2-oxoglutarate + L-Glutamate (R05052, EC 2.6.1.1). Catalysed by aspartate aminotransferase: L2B795_00670.
* alpha-D-Ribose 1,2-cyclic phosphate 5-phosphate <=> D-Ribose 1,5-bisphosphate. alpha-D-Ribose 1,2-cyclic phosphate 5-phosphate + H2O <=> D-Ribose 1,5-bisphosphate (R10205, EC 3.1.4.55). Catalysed by phosphoribosyl 1,2-cyclic phosphate phosphodiesterase: L2B795_00394.
* Pyruvate <=> Acetyl-CoA. Pyruvate + CoA + NAD+ <=> Acetyl-CoA + CO2 + NADH + H+ (R00209, EC 1.2.1.104). Catalysed by pyruvate dehydrogenase E1 component subunit alpha: L2B795_00251; pyruvate dehydrogenase E1 component subunit beta: L2B795_00252; dihydrolipoyl dehydrogenase: L2B795_00585; pyruvate dehydrogenase E2 component (dihydrolipoyllysine-residue acetyltransferase): L2B795_00253.
* L-Cysteate <=> 3-Sulfopyruvate. L-Cysteate + 2-Oxoglutarate <=> 3-Sulfopyruvate + L-Glutamate (R02433, EC 2.6.1.1). Catalysed by aspartate aminotransferase: L2B795_00670.
* D-Alanine <=> D-Alanyl-D-alanine. ATP + 2 D-Alanine <=> ADP + Orthophosphate + D-Alanyl-D-alanine (R01150, EC 6.3.2.4). Catalysed by D-alanine-D-alanine ligase: L2B795_00810.
* 3-Sulfinylpyruvate <=> 3-Sulfino-L-alanine. 3-Sulfino-L-alanine + 2-Oxoglutarate <=> 3-Sulfinylpyruvate + L-Glutamate (R02619, EC 2.6.1.1). Catalysed by aspartate aminotransferase: L2B795_00670.
* L-Cysteine + [Enzyme]-cysteine <=> [Enzyme]-S-sulfanylcysteine. [Enzyme]-cysteine + L-Cysteine <=> [Enzyme]-S-sulfanylcysteine + L-Alanine (R07460, EC 2.8.1.7). Catalysed by cysteine desulfurase: L2B795_00264, L2B795_00761.
* Mercaptopyruvate <=> L-Cysteine. L-Cysteine + 2-Oxoglutarate <=> Mercaptopyruvate + Glutamate (R00896, EC 2.6.1.1). Catalysed by aspartate aminotransferase: L2B795_00670.
* Phosphoenolpyruvate <=> Pyruvate. Nucleoside triphosphate + Pyruvate <=> NDP + Phosphoenolpyruvate (R02320, EC 2.7.1.40). Catalysed by pyruvate kinase: L2B795_00343.
* 2-Oxoglutarate <=> Succinyl-CoA. 2-Oxoglutarate + CoA + NAD+ <=> Succinyl-CoA + CO2 + NADH + H+ (R08549, EC 1.2.1.105). Catalysed by 2-oxoglutarate dehydrogenase E1 component: L2B795_00056; dihydrolipoyl dehydrogenase: L2B795_00585; 2-oxoglutarate dehydrogenase E2 component (dihydrolipoamide succinyltransferase): L2B795_00057, L2B795_00415.
* Itaconate <=> Itaconyl-CoA. ATP + Itaconate + CoA <=> ADP + Orthophosphate + Itaconyl-CoA (R02404, EC 6.2.1.5). Catalysed by succinyl-CoA synthetase alpha subunit: L2B795_00875; succinyl-CoA synthetase beta subunit: L2B795_00874.
* D-Fructose 6-phosphate <=> D-Fructose 1,6-bisphosphate. Diphosphate + D-Fructose 6-phosphate <=> Orthophosphate + D-Fructose 1,6-bisphosphate (R00764, EC 2.7.1.90). Catalysed by diphosphate-dependent phosphofructokinase: L2B795_00209.
* GDP <=> GTP. GTP + Pyruvate <=> GDP + Phosphoenolpyruvate (R00430, EC 2.7.1.40). Catalysed by pyruvate kinase: L2B795_00343.
* Xanthosine 5'-phosphate <=> Xanthosine. Xanthosine 5'-phosphate + H2O <=> Xanthosine + Orthophosphate (R02719, EC 3.1.3.5). Catalysed by 5'/3'-nucleotidase: L2B795_00222.
* dGTP <=> dGMP. dGTP + H2O <=> dGMP + Diphosphate (R01855, EC 3.6.1.-). Catalysed by XTP/dITP diphosphohydrolase: L2B795_00636.
* Deoxyguanosine <=> dGMP. dGMP + H2O <=> Deoxyguanosine + Orthophosphate (R01968, EC 3.1.3.5). Catalysed by 5'/3'-nucleotidase: L2B795_00222.
* Dihydrofolate <=> Folate. Dihydrofolate + NAD+ <=> Folate + NADH + H+ (R02235, EC 1.5.1.3). Catalysed by dihydrofolate reductase: L2B795_00643.
* Folate <=> Tetrahydrofolate. Tetrahydrofolate + 2 NAD+ <=> Folate + 2 NADH + 2 H+ (R00937, EC 1.5.1.3). Catalysed by dihydrofolate reductase: L2B795_00643.
* Folinic acid <=> 5,10-Methenyltetrahydrofolate. ATP + Folinic acid + H+ <=> ADP + Orthophosphate + 5,10-Methenyltetrahydrofolate (R02301, EC 6.3.3.2). Catalysed by 5-formyltetrahydrofolate cyclo-ligase: L2B795_00682.
* Tetrahydrofolate <=> 10-Formyltetrahydrofolate. L-Methionyl-tRNA + 10-Formyltetrahydrofolate <=> Tetrahydrofolate + N-Formylmethionyl-tRNA (R03940, EC 2.1.2.9). Catalysed by methionyl-tRNA formyltransferase: L2B795_00557.
* Folate <=> Tetrahydrofolate. Tetrahydrofolate + 2 NADP+ <=> Folate + 2 NADPH + 2 H+ (R00940, EC 1.5.1.3). Catalysed by dihydrofolate reductase: L2B795_00643.
* Dihydrofolate <=> Folate. Dihydrofolate + NADP+ <=> Folate + NADPH + H+ (R02236, EC 1.5.1.3). Catalysed by dihydrofolate reductase: L2B795_00643.
* AMP <=> Adenine. AMP + H2O <=> Adenine + D-Ribose 5-phosphate (R00182, EC 3.2.2.4). Catalysed by AMP nucleosidase: L2B795_00798.
* Adenosine <=> Adenine. Adenosine + Orthophosphate <=> Adenine + alpha-D-Ribose 1-phosphate (R01561, EC 2.4.2.1). Catalysed by purine-nucleoside/S-methyl-5'-thioadenosine phosphorylase / adenosine deaminase: L2B795_00058.
* dATP <=> dADP. dATP + Pyruvate <=> dADP + Phosphoenolpyruvate (R01138, EC 2.7.1.40). Catalysed by pyruvate kinase: L2B795_00343.
* dADP <=> dAMP. ATP + dAMP <=> ADP + dADP (R01547, EC 2.7.4.3). Catalysed by adenylate kinase: L2B795_00130.
* dAMP <=> Deoxyadenosine. dAMP + H2O <=> Deoxyadenosine + Orthophosphate (R02088, EC 3.1.3.5). Catalysed by 5'/3'-nucleotidase: L2B795_00222.
* Dimethylallyl diphosphate <=> tRNA containing 6-isopentenyladenosine. Dimethylallyl diphosphate + tRNA adenine <=> Diphosphate + tRNA containing 6-isopentenyladenosine (R01122, EC 2.5.1.75). Catalysed by tRNA dimethylallyltransferase: L2B795_00814.
* 3-Methyl-2-oxobutanoic acid <=> L-Valine. L-Valine + H2O + NAD+ <=> 3-Methyl-2-oxobutanoic acid + Ammonia + NADH + H+ (R01434, EC 1.4.1.9). Catalysed by leucine dehydrogenase: L2B795_00821.
* 3-Methyl-2-oxobutanoic acid <=> [Dihydrolipoyllysine-residue (2-methylpropanoyl)transferase] S-(2-methylpropanoyl)dihydrolipoyllysine. 3-Methyl-2-oxobutanoic acid + Enzyme N6-(lipoyl)lysine <=> [Dihydrolipoyllysine-residue (2-methylpropanoyl)transferase] S-(2-methylpropanoyl)dihydrolipoyllysine + CO2 (R01701, EC 1.2.4.4). Catalysed by 2-oxoisovalerate dehydrogenase E1 component: L2B795_00352.
* 2-Oxobutanoate <=> 2-(alpha-Hydroxypropyl)thiamine diphosphate. 2-Oxobutanoate + Thiamin diphosphate <=> 2-(alpha-Hydroxypropyl)thiamine diphosphate + CO2 (R10996, EC 1.2.4.4). Catalysed by 2-oxoisovalerate dehydrogenase E1 component: L2B795_00352.
* 2-(alpha-Hydroxypropyl)thiamine diphosphate <=> Enzyme N6-(S-propyldihydrolipoyl)lysine. 2-(alpha-Hydroxypropyl)thiamine diphosphate + Enzyme N6-(lipoyl)lysine <=> Enzyme N6-(S-propyldihydrolipoyl)lysine + Thiamin diphosphate (R10997, EC 1.2.4.4). Catalysed by 2-oxoisovalerate dehydrogenase E1 component: L2B795_00352.
* (S)-3-Methyl-2-oxopentanoic acid <=> L-Isoleucine. L-Isoleucine + NAD+ + H2O <=> (S)-3-Methyl-2-oxopentanoic acid + Ammonia + NADH + H+ (R02196, EC 1.4.1.9). Catalysed by leucine dehydrogenase: L2B795_00821.
* (S)-3-Methyl-2-oxopentanoic acid <=> [Dihydrolipoyllysine-residue (2-methylpropanoyl)transferase] S-(2-methylbutanoyl)dihydrolipoyllysine. (S)-3-Methyl-2-oxopentanoic acid + Enzyme N6-(lipoyl)lysine <=> [Dihydrolipoyllysine-residue (2-methylpropanoyl)transferase] S-(2-methylbutanoyl)dihydrolipoyllysine + CO2 (R04225, EC 1.2.4.4). Catalysed by 2-oxoisovalerate dehydrogenase E1 component: L2B795_00352.
* D-Fructose 1-phosphate <=> Glycerone phosphate. D-Fructose 1-phosphate <=> Glycerone phosphate + D-Glyceraldehyde (R02568, EC 4.1.2.13). Catalysed by fructose-bisphosphate aldolase, class I: L2B795_00219.
* CTP <=> CMP. CTP + H2O <=> CMP + Diphosphate (R00515, EC 3.6.1.-). Catalysed by nucleoside triphosphate pyrophosphatase: L2B795_00361.
* CMP <=> Cytidine. CMP + H2O <=> Cytidine + Orthophosphate (R00511, EC 3.1.3.5). Catalysed by 5'/3'-nucleotidase: L2B795_00222.
* CDP <=> CMP. ATP + CMP <=> ADP + CDP (R00512, EC 2.7.4.25). Catalysed by CMP/dCMP kinase: L2B795_00472.
* dCTP <=> dUTP. dCTP + H2O <=> dUTP + Ammonia (R02325, EC 3.5.4.13). Catalysed by dCTP deaminase: L2B795_00041.
* dUDP <=> dUMP. ATP + dUMP <=> ADP + dUDP (R02098, EC 2.7.4.9). Catalysed by dTMP kinase: L2B795_00190.
* L-Serine <=> 5,10-Methylenetetrahydromethanopterin. L-Serine + 5,6,7,8-Tetrahydromethanopterin <=> 5,10-Methylenetetrahydromethanopterin + Glycine + H2O (R09099, EC 2.1.2.1). Catalysed by glycine hydroxymethyltransferase: L2B795_00451.
* Uroporphyrinogen I <=> Coproporphyrinogen I. Uroporphyrinogen I <=> Coproporphyrinogen I + 4 CO2 (R04972, EC 4.1.1.37). Catalysed by uroporphyrinogen decarboxylase: L2B795_00791.
* UMP <=> UTP. UTP + H2O <=> UMP + Diphosphate (R00662, EC 3.6.1.-). Catalysed by nucleoside triphosphate pyrophosphatase: L2B795_00361.
* UMP <=> Uridine. UMP + H2O <=> Uridine + Orthophosphate (R00963, EC 3.1.3.5). Catalysed by 5'/3'-nucleotidase: L2B795_00222.
* Thiamin diphosphate <=> Thiamin triphosphate. Thiamin diphosphate + ADP <=> Thiamin triphosphate + AMP (R11319, EC 2.7.4.3). Catalysed by adenylate kinase: L2B795_00130.
* 2-Polyprenyl-6-methoxy-1,4-benzoquinone <=> 2-Polyprenyl-3-methyl-6-methoxy-1,4-benzoquinone. 2-Polyprenyl-6-methoxy-1,4-benzoquinone + S-Adenosyl-L-methionine <=> 2-Polyprenyl-3-methyl-6-methoxy-1,4-benzoquinone + S-Adenosyl-L-homocysteine (R08774). Catalysed by demethylmenaquinone methyltransferase / 2-methoxy-6-polyprenyl-1,4-benzoquinol methylase: L2B795_00447.
* Links Ubiquinol and Ubiquinone. 2 Ubiquinol + Oxygen + 4 H+ <=> 2 Ubiquinone + 2 H2O + 4 H+ (R11325, EC 7.1.1.7). Catalysed by cytochrome bd ubiquinol oxidase subunit I: L2B795_00014; cytochrome bd ubiquinol oxidase subunit II: L2B795_00015.
* meso-2,6-Diaminoheptanedioate <=> UDP-N-acetylmuramoyl-L-alanyl-gamma-D-glutamyl-meso-2,6-diaminopimelate. ATP + UDP-N-acetylmuramoyl-L-alanyl-D-glutamate + meso-2,6-Diaminoheptanedioate <=> ADP + Orthophosphate + UDP-N-acetylmuramoyl-L-alanyl-gamma-D-glutamyl-meso-2,6-diaminopimelate (R02788, EC 6.3.2.13). Catalysed by UDP-N-acetylmuramoyl-L-alanyl-D-glutamate--2,6-diaminopimelate ligase: L2B795_00275.
* UDP-N-acetylmuramoyl-L-alanyl-gamma-D-glutamyl-meso-2,6-diaminopimelate <=> UDP-N-acetylmuramoyl-L-alanyl-D-glutamyl-6-carboxy-L-lysyl-D-alanyl-D-alanine. ATP + UDP-N-acetylmuramoyl-L-alanyl-gamma-D-glutamyl-meso-2,6-diaminopimelate + D-Alanyl-D-alanine <=> ADP + Orthophosphate + UDP-N-acetylmuramoyl-L-alanyl-D-glutamyl-6-carboxy-L-lysyl-D-alanyl-D-alanine (R04617, EC 6.3.2.10). Catalysed by UDP-N-acetylmuramoyl-tripeptide--D-alanyl-D-alanine ligase: L2B795_00804.
* UDP-N-acetylmuramoyl-L-alanyl-D-glutamyl-6-carboxy-L-lysyl-D-alanyl-D-alanine <=> Undecaprenyl-diphospho-N-acetylmuramoyl-L-alanyl-D-glutamyl-meso-2,6-diaminopimeloyl-D-alanyl-D-alanine. UDP-N-acetylmuramoyl-L-alanyl-D-glutamyl-6-carboxy-L-lysyl-D-alanyl-D-alanine + di-trans,poly-cis-Undecaprenyl phosphate <=> UMP + Undecaprenyl-diphospho-N-acetylmuramoyl-L-alanyl-D-glutamyl-meso-2,6-diaminopimeloyl-D-alanyl-D-alanine (R05630, EC 2.7.8.13). Catalysed by phospho-N-acetylmuramoyl-pentapeptide-transferase: L2B795_00805.
* Undecaprenyl-diphospho-N-acetylmuramoyl-L-alanyl-D-glutamyl-meso-2,6-diaminopimeloyl-D-alanyl-D-alanine <=> Undecaprenyl-diphospho-N-acetylmuramoyl-(N-acetylglucosamine)-L-alanyl-D-glutamyl-meso-2,6-diaminopimeloyl-D-alanyl-D-alanine. Undecaprenyl-diphospho-N-acetylmuramoyl-L-alanyl-D-glutamyl-meso-2,6-diaminopimeloyl-D-alanyl-D-alanine + UDP-N-acetyl-alpha-D-glucosamine <=> Undecaprenyl-diphospho-N-acetylmuramoyl-(N-acetylglucosamine)-L-alanyl-D-glutamyl-meso-2,6-diaminopimeloyl-D-alanyl-D-alanine + UDP (R05032, EC 2.4.1.227). Catalysed by UDP-N-acetylglucosamine--N-acetylmuramyl-(pentapeptide) pyrophosphoryl-undecaprenol N-acetylglucosamine transferase: L2B795_00809.
* Nicotinate D-ribonucleotide <=> Nicotinate D-ribonucleoside. Nicotinate D-ribonucleotide + H2O <=> Nicotinate D-ribonucleoside + Orthophosphate (R03346, EC 3.1.3.5). Catalysed by 5'/3'-nucleotidase: L2B795_00222.
* dGDP <=> dGTP. dGTP + Pyruvate <=> dGDP + Phosphoenolpyruvate (R01858, EC 2.7.1.40). Catalysed by pyruvate kinase: L2B795_00343.
* dGDP <=> dGMP. ATP + dGMP <=> ADP + dGDP (R02090, EC 2.7.4.8). Catalysed by guanylate kinase: L2B795_00032.
* dCDP <=> dCMP. ATP + dCMP <=> ADP + dCDP (R01665, EC 2.7.4.25). Catalysed by CMP/dCMP kinase: L2B795_00472.
* 4-Methyl-2-oxopentanoate <=> L-Leucine. L-Leucine + H2O + NAD+ <=> 4-Methyl-2-oxopentanoate + Ammonia + NADH + H+ (R01088, EC 1.4.1.9). Catalysed by leucine dehydrogenase: L2B795_00821.
* Links Enzyme N6-(lipoyl)lysine + 4-Methyl-2-oxopentanoate and [Dihydrolipoyllysine-residue (2-methylpropanoyl)transferase] S-(3-methylbutanoyl)dihydrolipoyllysine. 4-Methyl-2-oxopentanoate + Enzyme N6-(lipoyl)lysine <=> [Dihydrolipoyllysine-residue (2-methylpropanoyl)transferase] S-(3-methylbutanoyl)dihydrolipoyllysine + CO2 (R01702, EC 1.2.4.4). Catalysed by 2-oxoisovalerate dehydrogenase E1 component: L2B795_00352.
* Indole <=> L-Tryptophan. L-Serine + Indole <=> L-Tryptophan + H2O (R00674, EC 4.2.1.20). Catalysed by tryptophan synthase alpha chain: L2B795_00172; tryptophan synthase beta chain: L2B795_00171.
* dTTP <=> dTMP. dTTP + H2O <=> dTMP + Diphosphate (R11323, EC 3.6.1.-). Catalysed by nucleoside triphosphate pyrophosphatase: L2B795_00361.
* Thymidine <=> dTMP. dTMP + H2O <=> Thymidine + Orthophosphate (R01569, EC 3.1.3.5). Catalysed by 5'/3'-nucleotidase: L2B795_00222.
* Biotin <=> Biotinyl-5'-AMP. ATP + Biotin <=> Diphosphate + Biotinyl-5'-AMP (R01074, EC 6.3.4.15). Catalysed by BirA family transcriptional regulator, biotin operon repressor / biotin---[acetyl-CoA-carboxylase] ligase: L2B795_00765.
* Biotinyl-5'-AMP <=> Holo-[carboxylase]. Biotinyl-5'-AMP + Apo-[carboxylase] <=> AMP + Holo-[carboxylase] (R05145, EC 6.3.4.15). Catalysed by BirA family transcriptional regulator, biotin operon repressor / biotin---[acetyl-CoA-carboxylase] ligase: L2B795_00765.
* Maltose <=> D-Glucose. Amylose + n D-Glucose <=> n Maltose (R05196, EC 2.4.1.25). Catalysed by 4-alpha-glucanotransferase: L2B795_00088.
* Tetrahydrobiopterin <=> 7,8-Dihydrobiopterin. Tetrahydrobiopterin + NADP+ <=> 7,8-Dihydrobiopterin + NADPH + H+ (R11765, EC 1.5.1.3). Catalysed by dihydrofolate reductase: L2B795_00643.
* Reduced FMN <=> Prenylated FMNH2. Dimethylallyl phosphate + Reduced FMN <=> Prenylated FMNH2 + Orthophosphate (R11225, EC 2.5.1.129). Catalysed by flavin prenyltransferase: L2B795_00224.
* D-Tagatose 6-phosphate <=> D-Tagatose 1,6-bisphosphate. D-Tagatose 6-phosphate + ATP <=> D-Tagatose 1,6-bisphosphate + ADP (R03236, EC 2.7.1.11). Catalysed by 6-phosphofructokinase 1: L2B795_00207.
* D-Tagatose 6-phosphate <=> D-Tagatose 1,6-bisphosphate. CTP + D-Tagatose 6-phosphate <=> CDP + D-Tagatose 1,6-bisphosphate (R03237, EC 2.7.1.11). Catalysed by 6-phosphofructokinase 1: L2B795_00207.
* D-Tagatose 6-phosphate <=> D-Tagatose 1,6-bisphosphate. UTP + D-Tagatose 6-phosphate <=> UDP + D-Tagatose 1,6-bisphosphate (R03238, EC 2.7.1.11). Catalysed by 6-phosphofructokinase 1: L2B795_00207.
* D-Tagatose 6-phosphate <=> D-Tagatose 1,6-bisphosphate. ITP + D-Tagatose 6-phosphate <=> IDP + D-Tagatose 1,6-bisphosphate (R03239, EC 2.7.1.11). Catalysed by 6-phosphofructokinase 1: L2B795_00207.
* 3'-Phosphoadenylyl sulfate <=> Adenylyl sulfate. 3'-Phosphoadenylyl sulfate + H2O <=> Adenylyl sulfate + Orthophosphate (R00508, EC 3.1.3.7). Catalysed by 3'(2'), 5'-bisphosphate nucleotidase: L2B795_00822.
* sn-Glycerol 3-phosphate <=> Glycerone phosphate. sn-Glycerol 3-phosphate + NAD+ <=> Glycerone phosphate + NADH + H+ (R00842, EC 1.1.1.94). Catalysed by glycerol-3-phosphate dehydrogenase (NAD(P)+): L2B795_00754.
* sn-Glycerol 3-phosphate <=> Glycerone phosphate. sn-Glycerol 3-phosphate + NADP+ <=> Glycerone phosphate + NADPH + H+ (R00844, EC 1.1.1.94). Catalysed by glycerol-3-phosphate dehydrogenase (NAD(P)+): L2B795_00754.
* CDP-diacylglycerol <=> Phosphatidylglycerophosphate. CDP-diacylglycerol + sn-Glycerol 3-phosphate <=> CMP + Phosphatidylglycerophosphate (R01801, EC 2.7.8.5). Catalysed by CDP-diacylglycerol---glycerol-3-phosphate 3-phosphatidyltransferase: L2B795_00521, L2B795_00845.
* D-Glucose 6-phosphate <=> D-Fructose 6-phosphate (R00771, EC 5.3.1.9). Catalysed by glucose-6-phosphate isomerase: L2B795_00392.
* Cys-Gly <=> Glycine + L-Cysteine. Cys-Gly + H2O <=> L-Cysteine + Glycine (R00899, EC 3.4.11.1). Catalysed by leucyl aminopeptidase: L2B795_00047.
* R-S-Cysteinylglycine <=> S-Substituted L-cysteine. R-S-Cysteinylglycine + H2O <=> S-Substituted L-cysteine + Glycine (R04951, EC 3.4.11.1). Catalysed by leucyl aminopeptidase: L2B795_00047.
* ITP <=> IMP. ITP + H2O <=> IMP + Diphosphate (R00720, EC 3.6.1.66). Catalysed by XTP/dITP diphosphohydrolase: L2B795_00636.
* ITP <=> IDP. ATP + IDP <=> ADP + ITP (R00722, EC 2.7.4.6). Catalysed by nucleoside-diphosphate kinase: L2B795_00526.
* Acyl-[acyl-carrier protein] <=> trans-2,3-Dehydroacyl-[acyl-carrier protein]. Acyl-[acyl-carrier protein] + NADP+ <=> trans-2,3-Dehydroacyl-[acyl-carrier protein] + NADPH + H+ (R01404, EC 1.3.1.10). Catalysed by enoyl-[acyl-carrier protein] reductase I: L2B795_00105.
* Deoxycytidine <=> dCMP. dCMP + H2O <=> Deoxycytidine + Orthophosphate (R01664, EC 3.1.3.5). Catalysed by 5'/3'-nucleotidase: L2B795_00222.
* Nicotinamide-beta-riboside <=> Nicotinamide D-ribonucleotide. Nicotinamide D-ribonucleotide + H2O <=> Nicotinamide-beta-riboside + Orthophosphate (R02323, EC 3.1.3.5). Catalysed by 5'/3'-nucleotidase: L2B795_00222.
* Deoxyuridine <=> dUMP. dUMP + H2O <=> Deoxyuridine + Orthophosphate (R02102, EC 3.1.3.5). Catalysed by 5'/3'-nucleotidase: L2B795_00222.
* beta-D-Fructose 6-phosphate <=> alpha-D-Glucose 6-phosphate. alpha-D-Glucose 6-phosphate <=> beta-D-Fructose 6-phosphate (R02740, EC 5.3.1.9). Catalysed by glucose-6-phosphate isomerase: L2B795_00392.
* 3-Oxoacyl-[acyl-carrier protein] <=> (3R)-3-Hydroxyacyl-[acyl-carrier protein]. (3R)-3-Hydroxyacyl-[acyl-carrier protein] + NADP+ <=> 3-Oxoacyl-[acyl-carrier protein] + NADPH + H+ (R02767, EC 1.1.1.100). Catalysed by 3-oxoacyl-[acyl-carrier protein] reductase: L2B795_00243.
* (3R)-3-Hydroxyacyl-[acyl-carrier protein] <=> trans-2,3-Dehydroacyl-[acyl-carrier protein]. (3R)-3-Hydroxyacyl-[acyl-carrier protein] <=> trans-2,3-Dehydroacyl-[acyl-carrier protein] + H2O (R10208, EC 4.2.1.59). Catalysed by 3-hydroxyacyl-[acyl-carrier-protein] dehydratase: L2B795_00559.
* UDP-N-acetylmuramoyl-L-alanine <=> UDP-N-acetylmuramoyl-L-alanyl-D-glutamate. ATP + UDP-N-acetylmuramoyl-L-alanine + D-Glutamate <=> ADP + Orthophosphate + UDP-N-acetylmuramoyl-L-alanyl-D-glutamate (R02783, EC 6.3.2.9). Catalysed by UDP-N-acetylmuramoylalanine--D-glutamate ligase: L2B795_00806.
* UDP-N-acetylmuramoyl-L-alanyl-gamma-D-glutamyl-L-lysine <=> UDPMurNAc(oyl-L-Ala-D-gamma-Glu-L-Lys-D-Ala-D-Ala). ATP + UDP-N-acetylmuramoyl-L-alanyl-gamma-D-glutamyl-L-lysine + D-Alanyl-D-alanine <=> ADP + Orthophosphate + UDPMurNAc(oyl-L-Ala-D-gamma-Glu-L-Lys-D-Ala-D-Ala) (R04573, EC 6.3.2.10). Catalysed by UDP-N-acetylmuramoyl-tripeptide--D-alanyl-D-alanine ligase: L2B795_00804.
* UDPMurNAc(oyl-L-Ala-D-gamma-Glu-L-Lys-D-Ala-D-Ala) <=> MurAc(oyl-L-Ala-D-gamma-Glu-L-Lys-D-Ala-D-Ala)-diphospho-undecaprenol. UDPMurNAc(oyl-L-Ala-D-gamma-Glu-L-Lys-D-Ala-D-Ala) + di-trans,poly-cis-Undecaprenyl phosphate <=> UMP + MurAc(oyl-L-Ala-D-gamma-Glu-L-Lys-D-Ala-D-Ala)-diphospho-undecaprenol (R05629, EC 2.7.8.13). Catalysed by phospho-N-acetylmuramoyl-pentapeptide-transferase: L2B795_00805.
* MurAc(oyl-L-Ala-D-gamma-Glu-L-Lys-D-Ala-D-Ala)-diphospho-undecaprenol <=> Undecaprenyl-diphospho-N-acetylmuramoyl-(N-acetylglucosamine)-L-alanyl-gamma-D-glutamyl-L-lysyl-D-alanyl-D-alanine. MurAc(oyl-L-Ala-D-gamma-Glu-L-Lys-D-Ala-D-Ala)-diphospho-undecaprenol + UDP-N-acetyl-alpha-D-glucosamine <=> Undecaprenyl-diphospho-N-acetylmuramoyl-(N-acetylglucosamine)-L-alanyl-gamma-D-glutamyl-L-lysyl-D-alanyl-D-alanine + UDP (R05662, EC 2.4.1.227). Catalysed by UDP-N-acetylglucosamine--N-acetylmuramyl-(pentapeptide) pyrophosphoryl-undecaprenol N-acetylglucosamine transferase: L2B795_00809.
* XTP <=> Xanthosine 5'-phosphate. XTP + H2O <=> Xanthosine 5'-phosphate + Diphosphate (R02720, EC 3.6.1.66). Catalysed by XTP/dITP diphosphohydrolase: L2B795_00636.
* 3'-AMP <=> Adenosine. 3'-AMP + H2O <=> Adenosine + Orthophosphate (R01562, EC 3.1.3.6). Catalysed by 5'/3'-nucleotidase: L2B795_00222.
* 3'-UMP <=> Uridine. 3'-UMP + H2O <=> Uridine + Orthophosphate (R01877, EC 3.1.3.6). Catalysed by 5'/3'-nucleotidase: L2B795_00222.
* L-Selenocysteine <=> L-Alanine + Hydrogen selenide. L-Selenocysteine + Reduced acceptor <=> Hydrogen selenide + L-Alanine + Acceptor (R03599, EC 4.4.1.16). Catalysed by cysteine desulfurase / selenocysteine lyase: L2B795_00726.
* Glutaminyl-tRNA <=> L-Glutamyl-tRNA(Gln). Glutaminyl-tRNA + L-Glutamate + Orthophosphate + ADP <=> L-Glutamyl-tRNA(Gln) + L-Glutamine + ATP + H2O (R03905, EC 6.3.5.7). Catalysed by aspartyl-tRNA(Asn)/glutamyl-tRNA(Gln) amidotransferase subunit A: L2B795_00004; aspartyl-tRNA(Asn)/glutamyl-tRNA(Gln) amidotransferase subunit B: L2B795_00005; aspartyl-tRNA(Asn)/glutamyl-tRNA(Gln) amidotransferase subunit C: L2B795_00003.
* 3'-CMP <=> Cytidine. 3'-CMP + H2O <=> Cytidine + Orthophosphate (R02370, EC 3.1.3.6). Catalysed by 5'/3'-nucleotidase: L2B795_00222.
* L-Selenomethionine <=> Selenomethionyl-tRNA(Met). ATP + L-Selenomethionine + tRNA(Met) <=> AMP + Diphosphate + Selenomethionyl-tRNA(Met) (R04773, EC 6.1.1.10). Catalysed by methionyl-tRNA synthetase: L2B795_00034.
* Guanosine 3'-phosphate <=> Guanosine. Guanosine 3'-phosphate + H2O <=> Guanosine + Orthophosphate (R02148, EC 3.1.3.6). Catalysed by 5'/3'-nucleotidase: L2B795_00222.
* (R)-Lipoate <=> Lipoyl-AMP. ATP + (R)-Lipoate <=> Diphosphate + Lipoyl-AMP (R07770, EC 6.3.1.20). Catalysed by lipoate---protein ligase: L2B795_00291, L2B795_00525.
* (R)-Lipoate <=> Enzyme N6-(lipoyl)lysine. ATP + (R)-Lipoate + [Lipoyl-carrier protein]-L-lysine <=> Protein N6-(lipoyl)lysine + AMP + Diphosphate (R11143, EC 6.3.1.20). Catalysed by lipoate---protein ligase: L2B795_00291, L2B795_00525.
* H. pylori KDO2-lipid IVA <=> Stearoyl-KDO2-lipid IVA. Octadecanoyl-[acyl-carrier protein] + H. pylori KDO2-lipid IVA <=> Stearoyl-KDO2-lipid IVA + Acyl-carrier protein (R12193, EC 2.3.1.-). Catalysed by Kdo2-lipid IVA lauroyltransferase/acyltransferase: L2B795_00011.
* Acyl-[acyl-carrier protein] <=> Acyl phosphate. Acyl-[acyl-carrier protein] + Orthophosphate <=> Acyl phosphate + Acyl-carrier protein (R12240, EC 2.3.1.274). Catalysed by phosphate acyltransferase: L2B795_00862.
* (R)-Lipoate <=> Lipoylprotein. ATP + (R)-Lipoate + Glycine cleavage system H <=> Lipoylprotein + AMP + Diphosphate (R12433, EC 6.3.1.20). Catalysed by lipoate---protein ligase: L2B795_00291, L2B795_00525.
* Dihydrolipoate <=> Dihydrolipoyl-AMP. ATP + Dihydrolipoate <=> Dihydrolipoyl-AMP + Diphosphate (R12434). Catalysed by lipoate---protein ligase: L2B795_00291, L2B795_00525.
* Acyl-[acyl-carrier protein] + Malonyl-[acyl-carrier protein] <=> 3-Oxoacyl-[acyl-carrier protein] + CO2 + Acyl-carrier protein (R02768, EC 2.3.1.179). Catalysed by 3-oxoacyl-[acyl-carrier-protein] synthase II: L2B795_00818.

Other genes on the map
* L2B795_00314: V-type ATP synthase subunit A [K02117; EC 7.1.2.2, 7.2.2.1]
* L2B795_00313: V-type ATP synthase subunit B [K02118]
* L2B795_00312: V-type ATP synthase subunit D [K02120]
* L2B795_00316: V-type ATP synthase subunit E [K02121]
* L2B795_00311: V-type ATP synthase subunit I [K02123]
* L2B795_00310: V-type ATP synthase subunit K [K02124]
* L2B795_00276: peptidoglycan synthase FtsI [K03587; EC 3.4.16.4]
* L2B795_00579: D-alanyl-D-alanine carboxypeptidase fraction C [K07258; EC 3.4.16.4]

Name of this pathway: Metabolic pathways - Chlamydia trachomatis L2b/795
KEGG pathway ctlb01100

Modules complete in this genome
* Shikimate pathway, phosphoenolpyruvate + erythrose-4P => chorismate (M00022)
* Pyrimidine ribonucleotide biosynthesis, UMP => UDP/UTP,CDP/CTP (M00052)
* Deoxyribonucleotide biosynthesis, ADP/GDP/CDP/UDP => dATP/dGTP/dCTP/dUTP (M00053)
* Citrate cycle, second carbon oxidation, 2-oxoglutarate => oxaloacetate (M00011)
* Glycolysis, core module involving three-carbon compounds (M00002)
* Pentose phosphate pathway (Pentose phosphate cycle) (M00004)
* Pentose phosphate pathway, oxidative phase, glucose-6P => ribulose-5P (M00006)
* Pentose phosphate pathway, non-oxidative phase, fructose-6P => ribose-5P (M00007)
* Heme biosynthesis, plants and bacteria, glutamate => heme (M00121)
* Fatty acid biosynthesis, initiation (M00082)
* Fatty acid biosynthesis, elongation (M00083)
* Pyruvate oxidation, pyruvate => acetyl-CoA (M00307)
* Phosphatidylethanolamine (PE) biosynthesis, PA => PS => PE (M00093)
* Tetrahydrofolate biosynthesis, mediated by ribA and trpF, GTP => THF (M00840)
* Glycogen biosynthesis, glucose-1P => glycogen/starch (M00854)
* UDP-GlcNAc biosynthesis, prokaryotes, Fru-6P => UDP-GlcNAc (M00909)

Related pathways
* Glycolysis / Gluconeogenesis; Citrate cycle (TCA cycle); Pentose phosphate pathway; Fructose and mannose metabolism; Fatty acid biosynthesis; Mycolic acid biosynthesis; Ubiquinone and other terpenoid-quinone biosynthesis; Oxidative phosphorylation; Purine metabolism; Pyrimidine metabolism; Alanine, aspartate and glutamate metabolism; Glycine, serine and threonine metabolism; Monobactam biosynthesis; Cysteine and methionine metabolism; Valine, leucine and isoleucine degradation; Valine, leucine and isoleucine biosynthesis; Lysine biosynthesis; Lysine degradation; Arginine and proline metabolism; Phenylalanine, tyrosine and tryptophan biosynthesis; Selenocompound metabolism; D-Amino acid metabolism; Glutathione metabolism; Starch and sucrose metabolism; Amino sugar and nucleotide sugar metabolism; Lipopolysaccharide biosynthesis; O-Antigen nucleotide sugar biosynthesis; Peptidoglycan biosynthesis; Glycerolipid metabolism; Glycerophospholipid metabolism; Pyruvate metabolism; Glyoxylate and dicarboxylate metabolism; Propanoate metabolism; One carbon pool by folate; Methane metabolism; Carbon fixation by Calvin cycle; Other carbon fixation pathways; Thiamine metabolism; Riboflavin metabolism; Nicotinate and nicotinamide metabolism; Pantothenate and CoA biosynthesis; Biotin metabolism; Lipoic acid metabolism; Folate biosynthesis; Porphyrin metabolism; Terpenoid backbone biosynthesis; Sulfur metabolism
